AGORA 1.03 Bifidobacterium longum E18: genome-scale metabolic model of Bifidobacterium longum E18
AGORA reconstructs the metabolism of human gut microbes semi-automatically (Magnusdottir et al. 2017, PMID 27893703).

The model has 1080 reactions, 996 metabolites and 522 genes. Metabolites by compartment: cytosol 864, extracellular space 132.

Subsystems (reactions, genes):
- Exchange/demand reaction: 146, 103
- Transport, extracellular: 137, 72
- Glycerophospholipid metabolism: 117, 9
- Fatty acid synthesis: 107, 6
- Nucleotide interconversion: 46, 19
- Cell wall biosynthesis: 31, 17
- Lipopolysaccharide biosynthesis: 30, 3
- Valine, leucine, and isoleucine metabolism: 22, 13
- Ubiquinone and other terpenoid-quinone biosynthesis: 20, 2
- Folate metabolism: 20, 11
- Glycolysis/gluconeogenesis: 19, 20
- Methionine and cysteine metabolism: 18, 13
- Peptide metabolism: 18, 4
- Pentose phosphate pathway: 18, 14
- Starch and sucrose metabolism: 17, 10
- Arginine and proline metabolism: 16, 13
- Glycine, serine, alanine, and threonine metabolism: 15, 14
- NAD metabolism: 15, 14
- Citric acid cycle: 14, 6
- Terpenoid backbone biosynthesis: 14, 8
- Pyruvate metabolism: 12, 14
- Purine synthesis: 12, 10
- Histidine metabolism: 12, 12
- Thiamine metabolism: 11, 7
- Plant polysaccharide degradation: 11, 6
- Pyrimidine synthesis: 11, 17
- Vitamin B12 metabolism: 10, 0
- Aminosugar metabolism: 10, 12
- Phenylalanine metabolism: 10, 10
- Alanine and aspartate metabolism: 8, 9
- Tryptophan metabolism: 8, 7
- Pyrimidine catabolism: 8, 5
- Lysine metabolism: 8, 7
- Vitamin B6 metabolism: 7, 6
- CoA synthesis: 7, 5
- Pentose and glucuronate interconversions: 6, 6
- Urea cycle: 6, 3
- Heme synthesis: 6, 0
- Vitamin B2 metabolism: 6, 8
- Galactose metabolism: 6, 13
- Propanoate metabolism: 5, 9
- Purine catabolism: 4, 9
- Nucleotide salvage pathway: 4, 3
- Fructose and mannose metabolism: 4, 3
- Bile acid metabolism: 4, 1
- Glutamate metabolism: 4, 6
- Unassigned: 4, 3
- Reactions with no subsystem: 3, 9
- Oxidative phosphorylation: 3, 2
- Cholesterol metabolism: 3, 1
- Glyoxylate and dicarboxylate metabolism: 3, 3
- Tyrosine metabolism: 3, 2
- Inositol phosphate metabolism: 3, 1
- beta-Alanine metabolism: 2, 1
- Fatty acid oxidation: 2, 0
- Biotin metabolism: 2, 2
- Nucleotide sugar metabolism: 2, 5
- tRNA Charging: 2, 1
- Glutathione metabolism: 1, 4
- Aminobenzoate degradation: 1, 1
- Tetrahydrobiopterin metabolism: 1, 1
- Miscellaneous: 1, 1
- Lipoate metabolism: 1, 1
- ROS detoxification: 1, 1
- Others: 1, 1
- Sulfur metabolism: 1, 1

Biomass reaction biomass345: 0.0030965 10-Formyltetrahydrofolate + 0.0030965 2-Demethylmenaquinone 8 + 0.0030965 5-Methyltetrahydrofolate + 0.0030965 acyl carrier protein + 0.025011 Peptidoglycan polymer (n subunits) + 0.0030965 Adenosylcobalamin + 0.42793 L-alanine + 0.0030965 S-Adenosyl-L-methionine + 0.2467 L-argininium(1+) + 0.20083 L-asparagine + 0.20083 L-aspartate(1-) + 40.1102 ATP + 0.0030965 calcium(2+) + 0.0030965 Chloride + 0.010648 cardiolipin (tetraoctadecanoyl, n-C18:0) + 0.010648 cardiolipin (14-methyl-hexadecanoyl, anteiso-C17) + 0.010648 cardiolipin (15-methyl-hexadecanoyl, iso-C17) + 0.0030965 Coenzyme A + 0.0030965 Co2+ + 0.025011 core oligosaccharide lipid A + 0.084104 CTP + 0.0030965 Cu2+ + 0.076146 L-cysteine + 0.016021 dATP + 0.016021 dCTP + 0.016021 dGTP + DNA replication + 0.016021 dTTP + 0.0030965 Flavin adenine dinucleotide oxidized + 0.0030965 Fe2+ + 0.0030965 Fe3+ + 0.21909 L-glutamine + 0.21909 L-glutamate(1-) + 0.50987 Glycine + 0.0030965 Reduced glutathione + 0.13541 GTP + 35.5403 Water + 0.079264 L-histidine + 0.2418 L-isoleucine + 0.0030965 potassium + 0.37539 L-leucine + 0.28544 L-lysinium(1+) + 0.1278 L-methionine + 0.0030965 magnesium + 0.0030965 Mn2+ + 0.0030965 Menaquinone 8 + 0.0030965 Nicotinamide adenine dinucleotide + 0.0030965 Nicotinamide adenine dinucleotide phosphate + 0.010648 phosphatidylethanolamine (dioctadecanoyl, n-C18:0) + 0.010648 Phosphatidylethanolamine (14-methyl-hexadecanoyl, anteiso-C17) + 0.010648 Phosphatidylethanolamine (15-methyl-hexadecanoyl, iso-C17) + 0.010648 Phosphatidylglycerol (dioctadecanoyl, n-C18:0) + 0.010648 Phosphatidylglycerol (14-methyl-hexadecanoyl, anteiso-C17) + 0.010648 Phosphatidylglycerol (15-methyl-hexadecanoyl, iso-C17) + 0.15452 L-phenylalanine + 0.0030965 Protoheme + 0.18435 L-proline + Protein biosynthesis + 0.0030965 Putrescine + 0.0030965 Pyridoxal 5-phosphate + 0.0030965 Ubiquinone-8 + 0.0030965 Riboflavin + RNA transcription + 0.17946 L-serine + 0.0030965 Siroheme + 0.0030965 sulfate + 0.0030965 Spermidine + 0.0030965 5,6,7,8-Tetrahydrofolate + 0.0030965 Thiamine diphosphate + 0.21107 L-threonine + 0.047202 L-tryptophan + 0.12068 L-tyrosine + 0.025011 Undecaprenyl diphosphate + 0.090832 UTP + 0.35223 L-valine + 0.0030965 Zinc => 0.025011 Peptidoglycan polymer (n-1 subunits) + 40 ADP + 0.0030965 apoprotein + Produced biomass + 0.0030965 Cobinamide + 0.0030965 5,6-Dimethylbenzimidazole + 40 proton + 39.9969 hydrogenphosphate + 0.4846 Diphosphate